Phenylpropanoid biosynthesis in Bacillus cereus F
Subsystem of AGORA2 Bacillus cereus F, a genome-scale metabolic model of Bacillus cereus F, version 2.01. It holds 4 reactions and 2 genes.

reaction | equation | compartment | EC | gene rule | PMID
CALDHOR: Coniferyl aldehyde:NADP oxidoreductase | Coniferaldehyde + H2O + NADP+ <=> Ferulate + 2 H+ + NADPH | cytosol | - | MW1_RS22395 or WP_016718606.1 | -
CALDOR: Coniferyl aldehyde:NAD oxidoreductase | Coniferaldehyde + H2O + NAD+ <=> Ferulate + 2 H+ + NADH | cytosol | - | WP_016718606.1 or MW1_RS22395 | -
SALDOR: sinapoyl aldehyde:NADP oxidoreductase | H2O + NADP+ + Sinapaldehyde <=> 2 H+ + NADPH + Sinapate | cytosol | - | MW1_RS22395 or WP_016718606.1 | -
SPLALDOR: sinapoyl aldehyde:NAD oxidoreductase | H2O + NAD+ + Sinapaldehyde <=> 2 H+ + NADH + Sinapate | cytosol | - | WP_016718606.1 or MW1_RS22395 | -